SRR22360836_bin.2 (ParkinsonLab/Chicken_microbiome): m-cresol degradation
Organism: an organism or community that the file does not name
5 reactions and 3 genes.

1. Phenylethylalcohol:NAD+ oxidoreductase, EC 1.1.1.1
   NAD + 2-phenylethanol <-> H+ + NADH + alpha-Tolualdehyde  (cytosol)
   Genes: k141_114030_6146_8116 or k141_33621_3448_6027

2. 4-Hydroxyphenylethanol:NAD+ oxidoreductase, EC 1.1.1.1
   NAD + Tyrosol <-> H+ + NADH + 4-Hydroxyphenylacetaldehyde  (cytosol)
   Genes: k141_114030_6146_8116 or k141_33621_3448_6027

3. p-Methylbenzaldehyde:NADP+ oxidoreductase, EC 1.2.1.28
   H2O + NADP + p-Tolualdehyde <-> 2 H+ + NADPH + Toluate  (cytosol)
   Genes: k141_1997_1522_215

4. rxn03934, EC 1.2.1.28
   H2O + NADP + o-Tolualdehyde <-> 2 H+ + NADPH + o-Toluate  (cytosol)
   Genes: k141_1997_1522_215

5. rxn03935, EC 1.2.1.28
   H2O + NADP + m-Tolualdehyde <-> 2 H+ + NADPH + m-toluate  (cytosol)
   Genes: k141_1997_1522_215

Genes: k141_114030_6146_8116, k141_33621_3448_6027, k141_1997_1522_215